Cardiolipin Biosynthesis CL(i-14:0/a-13:0/a-13:0/i-19:0)[rac] (SMP0358306)

Organism: Homo sapiens
Category: Metabolite Pathway / Metabolic

Description:
Cardiolipin (CL) is an important component of the inner mitochondrial membrane where it constitutes about 20% of the total lipid composition. It is essential for the optimal function of numerous enzymes that are involved in mitochondrial energy metabolism (Wikipedia). Cardiolipin biosynthesis occurs mainly in the mitochondria, but there also exists an alternative synthesis route for CDP-diacylglycerol that takes place in the endoplasmic reticulum. This second route may supplement this pathway. All membrane-localized enzymes are coloured dark green in the image. First, dihydroxyacetone phosphate (or glycerone phosphate) from glycolysis is used by the cytosolic enzyme glycerol-3-phosphate dehydrogenase [NAD(+)] to synthesize sn-glycerol 3-phosphate. Second, the mitochondrial outer membrane enzyme glycerol-3-phosphate acyltransferase esterifies an acyl-group to the sn-1 position of sn-glycerol 3-phosphate to form 1-acyl-sn-glycerol 3-phosphate (lysophosphatidic acid or LPA). Third, the enzyme 1-acyl-sn-glycerol-3-phosphate acyltransferase converts LPA into phosphatidic acid (PA or 1,2-diacyl-sn-glycerol 3-phosphate) by esterifying an acyl-group to the sn-2 position of the glycerol backbone. PA is then transferred to the inner mitochondrial membrane to continue cardiolipin synthesis. Fourth, magnesium-dependent phosphatidate cytidylyltransferase catalyzes the conversion of PA into CDP-diacylglycerol. Fifth, CDP-diacylglycerol--glycerol-3-phosphate 3-phosphatidyltransferase synthesizes phosphatidylglycerophosphate (PGP). Sixth, phosphatidylglycerophosphatase and protein-tyrosine phosphatase dephosphorylates PGP to form phosphatidylglycerol (PG). Last, cardiolipin synthase catalyzes the synthesis of cardiolipin by transferring a phosphatidyl group from a second CDP-diacylglycerol to PG. It requires a divalent metal cation cofactor.

Reactions among these elements:
1. Dihydroxyacetone phosphate + NADH => Glycerol 3-phosphate + NAD; catalysed by Glycerol-3-phosphate dehydrogenase [NAD(+)], cytoplasmic (GPD1)
2. Isotetradecanoyl-CoA + Glycerol 3-phosphate => Coenzyme A + LysoPA(i-14:0/0:0); catalysed by Glycerol-3-phosphate acyltransferase (GPAM)
3. LysoPA(i-14:0/0:0) + Anteisotridecanoyl-CoA => PA(i-14:0/a-13:0) + Coenzyme A; catalysed by 1-Acyl-sn-glycerol-3-phosphate acyltransferase epsilon (AGPAT5)
4. Cytidine triphosphate + PA(i-14:0/a-13:0) => Pyrophosphate + CDP-DG(i-14:0/a-13:0); catalysed by Phosphatidate cytidylyltransferase 2 (CDS2)
5. CDP-DG(i-14:0/a-13:0) + Glycerol 3-phosphate => PGP(i-14:0/a-13:0) + Cytidine monophosphate; catalysed by CDP-diacylglycerol--glycerol-3-phosphate 3-phosphatidyltransferase, mitochondrial (PGS1)

Proteins:
Glycerol-3-phosphate dehydrogenase [NAD(+)], cytoplasmic (GPD1, P21695); 1-Acyl-sn-glycerol-3-phosphate acyltransferase epsilon (AGPAT5, Q9NUQ2); Phosphatidate cytidylyltransferase 2 (CDS2, O95674); CDP-diacylglycerol--glycerol-3-phosphate 3-phosphatidyltransferase, mitochondrial (PGS1, Q32NB8); Phosphatidylglycerophosphatase and protein-tyrosine phosphatase 1 (PTPMT1, Q8WUK0); Cardiolipin synthase (CRLS1, Q9UJA2); Glycerol-3-phosphate acyltransferase

Genes in the diagram:
GPAM

Metabolites:
Anteisotridecanoyl-CoA; CDP-DG(a-13:0/i-19:0); CDP-DG(i-14:0/a-13:0); Coenzyme A; Cytidine monophosphate; Cytidine triphosphate; Dihydroxyacetone phosphate; Glycerol 3-phosphate; Hydrogen Ion; Isotetradecanoyl-CoA; LysoPA(i-14:0/0:0); NAD; NADH; PA(i-14:0/a-13:0); PG(16:0/16:0); PGP(i-14:0/a-13:0); Phosphate; Pyrophosphate; Water

References:
PMID 16678169, PMID 21173190, PMID 22409430, PMID 18238778, PMID 16460752, PMID 24549054, PMID 7772607, PMID 14702039, PMID 17974005